Path2Models BMID000000141164: Carbon fixation pathways in prokaryotes
Organism: Francisella tularensis subsp. tularensis (strain FSC 198)
22 reactions and 32 genes.
The model assigns no subsystems; reactions are grouped by the KEGG pathway of their KEGG reaction, so a group may be only a fragment of its pathway. Arrows are two-way because the pipeline did not curate directions.

1. Succinate:CoA ligase (ADP-forming) (MNXR4958_i), EC 6.2.1.4, 6.2.1.5
   ADP + phosphate + succinyl-CoA(5-) ⇌ CoA + succinate(2-) + ATP  (intracellular)
   Genes: FTF0503c or FTF0504c

2. Succinate:(acceptor) oxidoreductase (MNXR55430_i), EC 1.3.5.1, 1.3.99.1
   H(+) + succinate(2-) + FAD ⇌ H(+) + FADH2 + fumarate(2-)  (intracellular)
   Genes: FTF0072 or FTF0073 or FTF0074 or FTF0075

3. (S)-malate hydro-lyase (fumarate-forming) (MNXR2338_i), EC 4.2.1.2
   H2O + fumarate(2-) ⇌ (S)-malate  (intracellular)
   Genes: FTF0306 or FTF1600c

4. (S)-malate:NAD+ oxidoreductase (MNXR3464_i), EC 1.1.1.299, 1.1.1.37, 1.1.1.38
   H(+) + NADH(2-) + oxaloacetate ⇌ NAD(+) + (S)-malate  (intracellular)
   Genes: FTF0535c

5. succinyl-CoA:malate CoA-transferase (MNXR14596_i), EC 2.8.3.-
   succinyl-CoA(5-) + (S)-malate ⇌ (S)-malyl-CoA + succinate(2-)  (intracellular)
   Genes: FTF0503c or FTF0504c

6. (S)-3-Hydroxybutanoyl-CoA:NAD+ oxidoreductase (MNXR2899_i), EC 1.1.1.157, 1.1.1.211, 1.1.1.35
   H(+) + NADH(2-) + acetoacetyl-CoA(4-) ⇌ (S)-3-hydroxybutanoyl-CoA(4-) + NAD(+)  (intracellular)
   Genes: FTF1530

7. isocitrate hydro-lyase (cis-aconitate-forming) (MNXR30609_i), EC 4.2.1.3
   H2O + cis-aconitate(3-) ⇌ isocitrate(3-)  (intracellular)
   Genes: FTF0087

8. Isocitrate:NADP+ oxidoreductase (decarboxylating) (MNXR31729_i), EC 1.1.1.42
   CO(2) + 2-oxoglutarate + NADPH ⇌ NADP(+) + isocitrate(3-)  (intracellular)
   Genes: FTF1526c

9. 5,10-methylenetetrahydrofolate:NADP+ oxidoreductase (MNXR3642_i), EC 1.5.1.5
   (6R)-5,10-methylenetetrahydrofolate + NADP(+) ⇌ (6R)-5,10-methenyltetrahydrofolate + NADPH  (intracellular)
   Genes: FTF0892

10. 5,10-Methenyltetrahydrofolate 5-hydrolase (decyclizing) (MNXR3641_i), EC 3.5.4.9, 6.3.4.3
   H2O + (6R)-5,10-methenyltetrahydrofolate ⇌ H(+) + 10-formyltetrahydrofolate(2-)  (intracellular)
   Genes: FTF0892

11. Formate:tetrahydrofolate ligase (ADP-forming) (MNXR2319_i), EC 3.5.4.9, 6.3.4.3
   ATP + formate + (6S)-5,6,7,8-tetrahydrofolate ⇌ 10-formyltetrahydrofolate(2-) + ADP + phosphate  (intracellular)
   Genes: FTF0203c or FTF0895 or FTF1767c

12. formate:NADP+ oxidoreductase (MNXR6148_i), EC 1.2.1.2, 1.2.1.43
   formate + NADP(+) ⇌ CO(2) + NADPH  (intracellular)
   Genes: FTF1698c

13. pyruvate:ferredoxin 2-oxidoreductase (CoA-acetylating) (MNXR56605_i), EC 1.2.7.-, 1.2.7.1
   H(+) + CO(2) + reduced ferredoxin + acetyl-CoA(4-) ⇌ CoA + oxidized ferredoxin + pyruvate  (intracellular)
   Genes: FTF1483c or FTF1484c or FTF1485c

14. 2-oxoglutarate:ferredoxin oxidoreductase (decarboxylating) (MNXR3972_i), EC 1.2.7.3
   2 H(+) + CO(2) + 2 reduced ferredoxin + succinyl-CoA(5-) ⇌ CoA + 2 oxidized ferredoxin + 2-oxoglutarate  (intracellular)
   Genes: FTF0076 or FTF0077 or FTF1483c

15. ATP:pyruvate,phosphate phosphotransferase (MNXR4389_i), EC 2.7.9.1
   pyruvate + ATP + phosphate ⇌ H(+) + diphosphate(3-) + AMP + phosphoenolpyruvate  (intracellular)
   Genes: FTF0250

16. phosphate:oxaloacetate carboxy-lyase (adding phosphate;phosphoenolpyruvate-forming) (MNXR4381_i), EC 4.1.1.31
   H(+) + oxaloacetate + phosphate ⇌ CO(2) + H2O + phosphoenolpyruvate  (intracellular)
   Genes: FTF0449

17. ATP:pyruvate,water phosphotransferase (MNXR4414_i), EC 2.7.9.2
   H2O + pyruvate + ATP ⇌ 2 H(+) + AMP + phosphoenolpyruvate + phosphate  (intracellular)
   Genes: FTF1366c

18. citrate hydro-lyase (cis-aconitate-forming) (MNXR443_i), EC 4.2.1.3, 4.2.1.4
   H2O + cis-aconitate(3-) ⇌ citrate  (intracellular)
   Genes: FTF0087

19. acetyl-CoA:oxaloacetate C-acetyltransferase [(pro-S)-carboxymethyl-forming, ADP-phosphorylating] (MNXR389_i), EC 2.3.3.8, 4.1.3.6
   CoA + citrate + ATP ⇌ acetyl-CoA(4-) + oxaloacetate + ADP + phosphate  (intracellular)
   Genes: FTF0071c

20. acetyl-CoA:phosphate acetyltransferase (MNXR4502_i), EC 2.3.1.8
   CoA + acetyl phosphate(2-) ⇌ acetyl-CoA(4-) + phosphate  (intracellular)
   Genes: FTF1754

21. Acetyl-CoA:carbon-dioxide ligase (ADP-forming) (MNXR358_i), EC 6.4.1.2
   H(+) + malonyl-CoA(5-) + ADP + phosphate ⇌ acetyl-CoA(4-) + ATP + bicarbonate  (intracellular)
   Genes: FTF0372c or FTF0472 or FTF0473 or FTF1498c

22. ATP:acetate phosphotransferase (MNXR390_i), EC 2.7.2.1, 2.7.2.15
   acetyl phosphate(2-) + ADP ⇌ acetate + ATP  (intracellular)
   Genes: FTF1753

Genes: FTF0503c, FTF0504c, FTF0306, FTF1600c, FTF0087, FTF0535c, FTF1530, FTF1754, FTF1753, FTF1526c, FTF0250, FTF0372c, FTF0472, FTF0473, FTF1498c, FTF0072, FTF0073, FTF0074, FTF0075, FTF0892, FTF0203c, FTF0895, FTF1767c, FTF1483c, FTF1484c, FTF1485c, FTF0071c, FTF0449, FTF1366c, FTF0076, FTF0077, FTF1698c